One subsystem of AGORA2 Cutibacterium acnes HL083PA1, a genome-scale metabolic model of Cutibacterium acnes HL083PA1, version 2.01: 3 reactions and 4 genes.

- 1,2-Dehydroreticulinium + NADPH <-> NADP+ + (R)-Reticuline in the cytosol. (R)-reticuline:NADP+ oxidoreductase, encoded by WP_002520418.1 or WP_002516174.1.
- S-Adenosyl-L-methionine + Phospholipid olefinic fatty acid <-> S-Adenosyl-L-homocysteine + H+ + Phospholipid methylene fatty acid in the cytosol. S-Adenosyl-L-methionine:unsaturated-phospholipid methyltransferase, encoded by HMPREF9585_RS05230.
- S-Adenosyl-L-methionine + Myricetin <-> S-Adenosyl-L-homocysteine + H+ + 3-O-Methylmyricetin in the cytosol. S-adenosyl-L-methionine:myricetin O-methyltransferase, encoded by WP_002515421.1.

Genes: WP_002520418.1, WP_002516174.1, HMPREF9585_RS05230, WP_002515421.1

Subsystem: Isoquinoline alkaloid biosynthesis